Lactobacillus reuteri DSM 20016 (Tjmoutinho/Lactobacillus): Alanine, aspartate and glutamate metabolism
Organism: Limosilactobacillus reuteri subsp. reuteri JCM 1112 = DSM 20016
10 reactions and 11 genes.
The model file names no subsystems; reactions are grouped by the subsystem or pathway that their identifiers have in BiGG, VMH, KEGG or MetaCyc, so a group may be only a fragment of its pathway.

1. Succinate-semialdehyde:NADP+ oxidoreductase, EC 1.2.1.16, 1.2.1.79
   H2O + NADP + 4-Oxobutanoate => NADPH + Succinate + 2 H+  (cytosol)
   Genes: 557436_._4_._peg_._35

2. N-Acetyl-L-aspartate amidohydrolase, EC 3.5.1.15
   H2O + N-Acetyl-L-aspartate <=> Acetate + L-Aspartate  (cytosol)
   Genes: 557436_._4_._peg_._163

3. L-Aspartate:ammonia ligase (AMP-forming), EC 6.3.1.1, 6.3.5.4
   ATP + NH3 + L-Aspartate => PPi + AMP + 2 H+ + L-Asparagine  (cytosol)
   Genes: 557436_._4_._peg_._1908

4. L-Aspartate:2-oxoglutarate aminotransferase, EC 2.6.1.1
   2-Oxoglutarate + L-Aspartate <=> L-Glutamate + Oxaloacetate  (cytosol)
   Genes: 557436_._4_._peg_._1398 or 557436_._4_._peg_._1954 or 557436_._4_._peg_._632

5. L-Glutamate:ammonia ligase (ADP-forming), EC 6.3.1.2
   ATP + NH3 + L-Glutamate => ADP + Phosphate + L-Glutamine + H+  (cytosol)
   Genes: 557436_._4_._peg_._1215

6. L-Glutamine amidohydrolase, EC 3.5.1.2, 3.5.1.38, 6.3.5.4
   H2O + L-Glutamine => NH3 + L-Glutamate  (cytosol)
   Genes: 557436_._4_._peg_._1268

7. L-Citrulline:L-aspartate ligase (AMP-forming), EC 6.3.4.5
   ATP + L-Aspartate + Citrulline <=> PPi + AMP + 2 H+ + L-Argininosuccinate  (cytosol)
   Genes: 557436_._4_._peg_._745

8. 2-(Nomega-L-arginino)succinate arginine-lyase (fumarate-forming), EC 4.3.2.1
   L-Argininosuccinate <=> L-Arginine + Fumarate  (cytosol)
   Genes: 557436_._4_._peg_._746

9. Succinate-semialdehyde:NAD+ oxidoreductase, EC 1.2.1.16, 1.2.1.24
   H2O + NAD + 4-Oxobutanoate => NADH + Succinate + 2 H+  (cytosol)
   Genes: 557436_._4_._peg_._35

10. Carbon-dioxide:ammonia ligase (ADP-forming,carbamate-phosphorylating), EC 6.3.4.16, 6.3.4.16-
   H2O + 2 ATP + CO2 + NH3 <=> 2 ADP + Phosphate + 3 H+ + Carbamoylphosphate  (cytosol)
   Genes: 557436_._4_._peg_._239